# Metabolic pathways - Aedes albopictus (Asian tiger mosquito) (part 7 of 10)
KEGG pathway aalb01100
Organism: Aedes albopictus (Asian tiger mosquito) (Eukaryotes > Animals > Insects > Diptera)
Derived from the reference map by orthology, which does not show that the pathway is active here.

## Further reactions
- Folate <=> Tetrahydrofolate. Tetrahydrofolate + 2 NADP+ <=> Folate + 2 NADPH + 2 H+ (R00940, EC 1.5.1.3). Catalysed by dihydrofolate reductase: 109414458, Dhfr, 115253494.
- Dihydrofolate <=> Folate. Dihydrofolate + NADP+ <=> Folate + NADPH + H+ (R02236, EC 1.5.1.3). Catalysed by dihydrofolate reductase: 109414458, Dhfr, 115253494.
- Methanethiol <=> Hydrogen sulfide. Methanethiol + Oxygen + H2O <=> Hydrogen sulfide + Formaldehyde + Hydrogen peroxide (R01851, EC 1.8.3.4). Catalysed by methanethiol oxidase: 109415897, 115254133.
- AMP <=> Adenosine. ATP + Adenosine <=> ADP + AMP (R00185, EC 2.7.1.20). Catalysed by adenosine kinase: Adk3 (109420437), Adk2 (109425815).
- Adenosine <=> Adenine. Adenosine + Orthophosphate <=> Adenine + alpha-D-Ribose 1-phosphate (R01561, EC 2.4.2.1). Catalysed by purine-nucleoside phosphorylase: 109623119.
- AMP <=> Adenine. AMP + Diphosphate <=> Adenine + 5-Phospho-alpha-D-ribose 1-diphosphate (R00190, EC 2.4.2.7). Catalysed by adenine phosphoribosyltransferase: Aprt (109404761).
- P1,P4-Bis(5'-adenosyl)tetraphosphate <=> ATP. P1,P4-Bis(5'-adenosyl)tetraphosphate + H2O <=> ATP + AMP (R00184, EC 3.6.1.17). Catalysed by bis(5'-nucleosidyl)-tetraphosphatase: Apf (109621853).
- ATP <=> 3',5'-Cyclic AMP. ATP <=> 3',5'-Cyclic AMP + Diphosphate (R00089, EC 4.6.1.1). Catalysed by adenylate cyclase: ACXD, 115265368; adenylate cyclase 1: rut; adenylate cyclase 2: Adcy2; adenylate cyclase 3: 115265620; adenylate cyclase 8: Adcy8; adenylate cyclase 9: Ac13E; adenylate cyclase 10: 109420928.
- 3',5'-Cyclic AMP <=> AMP. 3',5'-Cyclic AMP + H2O <=> AMP (R00191, EC 3.1.4.17, 3.1.4.53). Catalysed by cAMP-specific phosphodiesterase 4: 109400568, 109404556, dnc (109427728), 109431385, 115265034; dual 3',5'-cyclic-AMP and -GMP phosphodiesterase 11: 109397513, 115253549; calcium/calmodulin-dependent 3',5'-cyclic nucleotide phosphodiesterase: 109418311; cGMP-dependent 3',5'-cyclic phosphodiesterase: 109401385; high affinity cAMP-specific and IBMX-insensitive 3',5'-cyclic phosphodiesterase 8: Pde8 (109422492), 109425721; cAMP and cAMP-inhibited cGMP 3',5'-cyclic phosphodiesterase 10: 109414475, 109621260.
- dATP <=> dADP. dATP + Pyruvate <=> dADP + Phosphoenolpyruvate (R01138, EC 2.7.1.40). Catalysed by pyruvate kinase: 109401780, 109423532.
- dADP <=> dAMP. ATP + dAMP <=> ADP + dADP (R01547, EC 2.7.4.3). Catalysed by adenylate kinase: Ak2, 109418631, 109423938, Ak1, 115265618; adenylate kinase: 109415225, Ak6, 115256437.
- dAMP <=> Deoxyadenosine. dAMP + H2O <=> Deoxyadenosine + Orthophosphate (R02088, EC 3.1.3.5, 3.1.3.89). Catalysed by 5'-nucleotidase: Nt5b, 109423298; 5'-deoxynucleotidase: 109404738, 109414417; 5'-nucleotidase: 109410908, 109411150.
- Deoxyadenosine <=> Deoxyinosine. Deoxyadenosine + H2O <=> Deoxyinosine + Ammonia (R02556, EC 3.5.4.4). Catalysed by adenosine deaminase CECR1: Adgf-C, 109423014, 109425681.
- Deoxyadenosine <=> Adenine. Deoxyadenosine + Orthophosphate <=> Adenine + 2-Deoxy-D-ribose 1-phosphate (R02557, EC 2.4.2.1). Catalysed by purine-nucleoside phosphorylase: 109623119.
- dAMP <=> Deoxyadenosine. ATP + Deoxyadenosine <=> ADP + dAMP (R02089, EC 2.7.1.145). Catalysed by deoxynucleoside kinase: 109405935, 109417111, 115266522.
- Sulfite <=> Sulfate. Sulfite + Oxygen + H2O <=> Sulfate + Hydrogen peroxide (R00533, EC 1.8.3.1). Catalysed by sulfite oxidase: shop (109401304).
- Hydrogen sulfide <=> S-Sulfanylglutathione. Hydrogen sulfide + Glutathione + Quinone <=> S-Sulfanylglutathione + Hydroquinone (R11929, EC 1.8.5.8). Catalysed by eukaryotic sulfide quinone oxidoreductase: Sqor (109429124), 115261402.
- S-Sulfanylglutathione <=> Sulfite. S-Sulfanylglutathione + Oxygen + H2O <=> Glutathione + Sulfite (R08678, EC 1.13.11.18). Catalysed by sulfur dioxygenase: 109402833.
- 1-(5'-Phosphoribosyl)-5-amino-4-imidazolecarboxamide <=> 5-Amino-4-imidazolecarboxyamide. 1-(5'-Phosphoribosyl)-5-amino-4-imidazolecarboxamide + Diphosphate <=> 5-Amino-4-imidazolecarboxyamide + 5-Phospho-alpha-D-ribose 1-diphosphate (R04378, EC 2.4.2.7). Catalysed by adenine phosphoribosyltransferase: Aprt.
- Hypoxanthine <=> Deoxyinosine. Deoxyinosine + Orthophosphate <=> Hypoxanthine + 2-Deoxy-D-ribose 1-phosphate (R02748, EC 2.4.2.1). Catalysed by purine-nucleoside phosphorylase: 109623119.
- Dimethylallyl diphosphate <=> tRNA containing 6-isopentenyladenosine. Dimethylallyl diphosphate + tRNA adenine <=> Diphosphate + tRNA containing 6-isopentenyladenosine (R01122, EC 2.5.1.75). Catalysed by tRNA dimethylallyltransferase: 109397824, 109405369.
- 3-Methyl-2-oxobutanoic acid <=> [Dihydrolipoyllysine-residue (2-methylpropanoyl)transferase] S-(2-methylpropanoyl)dihydrolipoyllysine. 3-Methyl-2-oxobutanoic acid + Enzyme N6-(lipoyl)lysine <=> [Dihydrolipoyllysine-residue (2-methylpropanoyl)transferase] S-(2-methylpropanoyl)dihydrolipoyllysine + CO2 (R01701, EC 1.2.4.4). Catalysed by 2-oxoisovalerate dehydrogenase E1 component subunit alpha: BckdhA; 2-oxoisovalerate dehydrogenase E1 component subunit beta: BckdhB.
- 2-Oxobutanoate <=> 2-(alpha-Hydroxypropyl)thiamine diphosphate. 2-Oxobutanoate + Thiamin diphosphate <=> 2-(alpha-Hydroxypropyl)thiamine diphosphate + CO2 (R10996, EC 1.2.4.4). Catalysed by 2-oxoisovalerate dehydrogenase E1 component subunit alpha: BckdhA; 2-oxoisovalerate dehydrogenase E1 component subunit beta: BckdhB.
- 2-(alpha-Hydroxypropyl)thiamine diphosphate <=> Enzyme N6-(S-propyldihydrolipoyl)lysine. 2-(alpha-Hydroxypropyl)thiamine diphosphate + Enzyme N6-(lipoyl)lysine <=> Enzyme N6-(S-propyldihydrolipoyl)lysine + Thiamin diphosphate (R10997, EC 1.2.4.4). Catalysed by 2-oxoisovalerate dehydrogenase E1 component subunit alpha: BckdhA; 2-oxoisovalerate dehydrogenase E1 component subunit beta: BckdhB.
- (S)-3-Methyl-2-oxopentanoic acid <=> [Dihydrolipoyllysine-residue (2-methylpropanoyl)transferase] S-(2-methylbutanoyl)dihydrolipoyllysine. (S)-3-Methyl-2-oxopentanoic acid + Enzyme N6-(lipoyl)lysine <=> [Dihydrolipoyllysine-residue (2-methylpropanoyl)transferase] S-(2-methylbutanoyl)dihydrolipoyllysine + CO2 (R04225, EC 1.2.4.4). Catalysed by 2-oxoisovalerate dehydrogenase E1 component subunit alpha: BckdhA; 2-oxoisovalerate dehydrogenase E1 component subunit beta: BckdhB.
- (S)-2-Methylbutanoyl-CoA <=> [Dihydrolipoyllysine-residue (2-methylpropanoyl)transferase] S-(2-methylbutanoyl)dihydrolipoyllysine. (S)-2-Methylbutanoyl-CoA + Enzyme N6-(dihydrolipoyl)lysine <=> CoA + [Dihydrolipoyllysine-residue (2-methylpropanoyl)transferase] S-(2-methylbutanoyl)dihydrolipoyllysine (R03174, EC 2.3.1.168). Catalysed by 2-oxoisovalerate dehydrogenase E2 component (dihydrolipoyl transacylase): Dbct, 115256367.
- D-Fructose <=> D-Fructose 6-phosphate. ATP + D-Fructose <=> ADP + D-Fructose 6-phosphate (R00760, EC 2.7.1.1). Catalysed by hexokinase: Hex-A, 109418619.
- D-Fructose 1-phosphate <=> Glycerone phosphate. D-Fructose 1-phosphate <=> Glycerone phosphate + D-Glyceraldehyde (R02568, EC 4.1.2.13). Catalysed by fructose-bisphosphate aldolase, class I: 109399309, 109433355.
- alpha-D-Glucose <=> beta-D-Glucose (R01602, EC 5.1.3.3). Catalysed by aldose 1-epimerase: 109404191.
- beta-D-Glucose <=> beta-D-Glucose 6-phosphate. ATP + beta-D-Glucose <=> ADP + beta-D-Glucose 6-phosphate (R01600, EC 2.7.1.1). Catalysed by hexokinase: Hex-A, 109418619.
- beta-D-Glucose <=> beta-D-Glucose 6-phosphate. beta-D-Glucose + ADP <=> beta-D-Glucose 6-phosphate + AMP (R09086, EC 2.7.1.147). Catalysed by ADP-dependent glucokinase: 109403070, 115259994, 115270391.
- alpha-D-Glucose 6-phosphate <=> alpha-D-Glucose. alpha-D-Glucose 6-phosphate + H2O <=> alpha-D-Glucose + Orthophosphate (R01788, EC 3.1.3.9). Catalysed by glucose-6-phosphatase: 109425088.
- CMP <=> Cytidine. CMP + H2O <=> Cytidine + Orthophosphate (R00511, EC 3.1.3.5, 3.1.3.91). Catalysed by 5'-nucleotidase: Nt5b, 109423298; 5'-nucleotidase: 109410908, 109411150; 7-methylguanosine nucleotidase: cN-IIIB (109424407).
- Cytidine <=> Uridine. Cytidine + H2O <=> Uridine + Ammonia (R01878, EC 3.5.4.5). Catalysed by cytidine deaminase: 109404611, 109411684.
- Malonate <=> Malonyl-CoA. ATP + Malonate + CoA <=> AMP + Diphosphate + Malonyl-CoA (R12300, EC 6.2.1.76, 6.2.1.-). Catalysed by malonyl-CoA/methylmalonyl-CoA synthetase: 109402281, Acsf3.
- Uracil <=> Pseudouridine 5'-phosphate. Uracil + D-Ribose 5-phosphate <=> Pseudouridine 5'-phosphate + H2O (R01055, EC 4.2.1.70). Catalysed by pseudouridylate synthase: 109415332, 109423702, 115261020.
- CMP <=> Cytidine. ATP + Cytidine <=> ADP + CMP (R00513, EC 2.7.1.48). Catalysed by uridine kinase: Uck (109408405), l(2)k01209 (109414995).
- CMP <=> Cytidine. UTP + Cytidine <=> UDP + CMP (R00516). Catalysed by uridine kinase: Uck, l(2)k01209.
- CMP <=> Cytidine. GTP + Cytidine <=> GDP + CMP (R00517, EC 2.7.1.48). Catalysed by uridine kinase: Uck, l(2)k01209.
- CMP <=> Cytidine. dATP + Cytidine <=> dADP + CMP (R01548). Catalysed by uridine kinase: Uck, l(2)k01209.
- CMP <=> Cytidine. dGTP + Cytidine <=> dGDP + CMP (R02091). Catalysed by uridine kinase: Uck, l(2)k01209.
- CMP <=> Cytidine. dCTP + Cytidine <=> dCDP + CMP (R02371). Catalysed by uridine kinase: Uck, l(2)k01209.
- CMP <=> Cytidine. dUTP + Cytidine <=> dUDP + CMP (R02372). Catalysed by uridine kinase: Uck, l(2)k01209.
- CDP <=> CMP. ATP + CMP <=> ADP + CDP (R00512, EC 2.7.4.14). Catalysed by UMP-CMP kinase: Dak1.
- dUDP <=> dUMP. ATP + dUMP <=> ADP + dUDP (R02098, EC 2.7.4.9). Catalysed by dTMP kinase: 109407416, 109416315, 115263114.
- dUMP <=> dCMP. dCMP + H2O <=> dUMP + Ammonia (R01663, EC 3.5.4.12). Catalysed by dCMP deaminase: 109427558.
- D-Proline <=> 1-Pyrroline-2-carboxylate. D-Proline + Oxygen <=> 1-Pyrroline-2-carboxylate + Hydrogen peroxide (R02894, EC 1.4.3.3). Catalysed by D-amino-acid oxidase: 109409546, 109423386, 109423387, Daao2, 115268049.
- L-Serine <=> L-Cysteine. L-Serine + Hydrogen sulfide <=> L-Cysteine + H2O (R00891, EC 4.2.1.22). Catalysed by cystathionine beta-synthase: 109427518.
- L-Serine <=> 5,10-Methylenetetrahydromethanopterin. L-Serine + 5,6,7,8-Tetrahydromethanopterin <=> 5,10-Methylenetetrahydromethanopterin + Glycine + H2O (R09099, EC 2.1.2.1). Catalysed by glycine hydroxymethyltransferase: 109409418.
- UDP-N-acetyl-alpha-D-glucosamine <=> Chitin. UDP-N-acetyl-alpha-D-glucosamine + Chitin <=> UDP + Chitin (R02335, EC 2.4.1.16). Catalysed by chitin synthase: kkv (109405983), 109418235, 109428008.
- Chitin <=> N-Acetyl-D-glucosamine. Chitin + H2O <=> N-Acetyl-D-glucosamine + Chitin (R01206, EC 3.2.1.14). Catalysed by chitinase: 109405160, 109407462, Cht2 (109408013), 109409072, 109409073, 109409085, 109414235, 109415672, 109416753, 109416990, 109422014, 109422080, 109423265, 109423729, 109425875, 109425890, 109428566, 109431815, 109622226, 109622971, 109622974, 109623014, Cht11 (115254276), 115256582, 115257329, 115262777, 115265132, 115268211.
- Chitin <=> Chitobiose. Chitin + H2O <=> Chitobiose + Chitin (R02334, EC 3.2.1.14). Catalysed by chitinase: 109405160, 109407462, Cht2, 109409072, 109409073, 109409085, 109414235, 109415672, 109416753, 109416990, 109422014, 109422080, 109423265, 109423729, 109425875, 109425890, 109428566, 109431815, 109622226, 109622971, 109622974, 109623014, Cht11, 115256582, 115257329, 115262777, 115265132, 115268211.
- Chitobiose <=> N-Acetyl-D-glucosamine. Chitobiose + H2O <=> 2 N-Acetyl-D-glucosamine (R00022, EC 3.2.1.52). Catalysed by hexosaminidase: Hexo1, 109417270, Hexo2, 115264185.
- Uroporphyrinogen I <=> Coproporphyrinogen I. Uroporphyrinogen I <=> Coproporphyrinogen I + 4 CO2 (R04972, EC 4.1.1.37). Catalysed by uroporphyrinogen decarboxylase: Urod.
- Heme <=> Biliverdin. Heme + 3 [Reduced NADPH---hemoprotein reductase] + 3 Oxygen <=> Biliverdin + CO + Fe2+ + 3 [Oxidized NADPH---hemoprotein reductase] + 3 H2O (R00311, EC 1.14.14.18). Catalysed by heme oxygenase 2: Ho (109414568), 115254550.
- Heme <=> Cytochrome c. Cytochrome c <=> Apocytochrome c + Heme (R02480, EC 4.4.1.17). Catalysed by cytochrome c heme-lyase: Cchl (109397080), 115258008.
- Heme <=> Heme O. Heme + H2O + trans,trans-Farnesyl diphosphate <=> Heme O + Diphosphate (R07411, EC 2.5.1.141). Catalysed by heme o synthase: Cox10 (109432862).
- Heme O <=> Heme A. Heme O + H2O + 2 Acceptor <=> Heme A + 2 Reduced acceptor (R07412, EC 1.17.99.9). Catalysed by heme a synthase: 109405990.
- L-Proline <=> Hydroxyproline. L-Proline + 2-Oxoglutarate + Oxygen <=> Hydroxyproline + Succinate + CO2 (R01252, EC 1.14.11.2). Catalysed by prolyl 4-hydroxylase: 109421831, 109421883, 109421884, 109422768, 115262792.
- Hydroxyproline <=> L-1-Pyrroline-3-hydroxy-5-carboxylate. Hydroxyproline + NAD+ <=> L-1-Pyrroline-3-hydroxy-5-carboxylate + NADH + H+ (R03291, EC 1.5.1.2). Catalysed by pyrroline-5-carboxylate reductase: 109401032, 109414964, P5cr-2, 109423238, P5cr, 115270470.
- Hydroxyproline <=> L-1-Pyrroline-3-hydroxy-5-carboxylate. Hydroxyproline + NADP+ <=> L-1-Pyrroline-3-hydroxy-5-carboxylate + NADPH + H+ (R03293, EC 1.5.1.2). Catalysed by pyrroline-5-carboxylate reductase: 109401032, 109414964, P5cr-2, 109423238, P5cr, 115270470.
- alpha-D-Ribose 1-phosphate <=> D-Ribose 5-phosphate (R01057, EC 5.4.2.2, 5.4.2.7). Catalysed by phosphoglucomutase: 109407943, 109413837; phosphoglucomutase / phosphopentomutase: Pgm2a.
- UMP <=> Uridine. UMP + H2O <=> Uridine + Orthophosphate (R00963, EC 3.1.3.5). Catalysed by 5'-nucleotidase: Nt5b, 109423298; 5'-nucleotidase: 109410908, 109411150.
- UMP <=> Uridine. UTP + Uridine <=> UDP + UMP (R00967). Catalysed by uridine kinase: Uck, l(2)k01209.
- UMP <=> Uridine. GTP + Uridine <=> GDP + UMP (R00968, EC 2.7.1.48). Catalysed by uridine kinase: Uck, l(2)k01209.
- UMP <=> Uridine. ITP + Uridine <=> IDP + UMP (R00970). Catalysed by uridine kinase: Uck, l(2)k01209.
- UMP <=> Uridine. dGTP + Uridine <=> dGDP + UMP (R01880). Catalysed by uridine kinase: Uck, l(2)k01209.
- UMP <=> Uridine. dTTP + Uridine <=> dTDP + UMP (R02097). Catalysed by uridine kinase: Uck, l(2)k01209.
- UMP <=> Uridine. dCTP + Uridine <=> dCDP + UMP (R02327). Catalysed by uridine kinase: Uck, l(2)k01209.
- UMP <=> Uridine. dUTP + Uridine <=> dUDP + UMP (R02332). Catalysed by uridine kinase: Uck, l(2)k01209.
- Riboflavin <=> FMN. FMN + H2O <=> Riboflavin + Orthophosphate (R00548, EC 3.1.3.2). Catalysed by low molecular weight phosphotyrosine protein phosphatase: 109400120, 109415699, 109621597, 115254318; lysosomal acid phosphatase: 109417123, 109417127, 109424324, 109424326, 109429524, 109622162, 115255392, 115257514.
- Thiamin diphosphate <=> Thiamin monophosphate. Thiamin diphosphate + H2O <=> Thiamin monophosphate + Orthophosphate (R00615, EC 3.6.1.15). Catalysed by nucleoside-triphosphatase: 109407980.
- Thiamin diphosphate <=> Thiamin triphosphate. Thiamin diphosphate + ADP <=> Thiamin triphosphate + AMP (R11319, EC 2.7.4.3). Catalysed by adenylate kinase: Ak2, 109418631, 109423938, Ak1, 115265618.
- 1-Phosphatidyl-D-myo-inositol <=> Inositol 1-phosphate. 1-Phosphatidyl-D-myo-inositol + H2O <=> Inositol 1-phosphate + 1,2-Diacyl-sn-glycerol (R03332, EC 3.1.4.11). Catalysed by phosphatidylinositol phospholipase C, gamma-1: sl, 109424555; phosphatidylinositol phospholipase C, beta: 109426361, norpA; phosphatidylinositol phospholipase C, epsilon: 109414157, 115254468.
- Inositol 1-phosphate <=> myo-Inositol. Inositol 1-phosphate + H2O <=> myo-Inositol + Orthophosphate (R01185, EC 3.1.3.25). Catalysed by myo-inositol-1(or 4)-monophosphatase: 109399434, 109400760, 109428933, 115258132.
- myo-Inositol + CDP-diacylglycerol <=> 1-Phosphatidyl-D-myo-inositol. CDP-diacylglycerol + myo-Inositol <=> CMP + 1-Phosphatidyl-D-myo-inositol (R01802, EC 2.7.8.11). Catalysed by CDP-diacylglycerol--inositol 3-phosphatidyltransferase: Pis (109418350).
- 1-Phosphatidyl-D-myo-inositol <=> 1-Phosphatidyl-1D-myo-inositol 3-phosphate. ATP + 1-Phosphatidyl-D-myo-inositol <=> ADP + 1-Phosphatidyl-1D-myo-inositol 3-phosphate (R03362, EC 2.7.1.137, 2.7.1.154). Catalysed by phosphatidylinositol 3-kinase: Pi3K59F (109406736); phosphatidylinositol-4-phosphate 3-kinase: Pi3K68D (109407641).
- 1-Phosphatidyl-D-myo-inositol <=> 1-Phosphatidyl-1D-myo-inositol 3-phosphate. 1-Phosphatidyl-1D-myo-inositol 3-phosphate + H2O <=> 1-Phosphatidyl-D-myo-inositol + Orthophosphate (R03363, EC 3.1.3.67). Catalysed by phosphatidylinositol-3,4,5-trisphosphate 3-phosphatase and dual-specificity protein phosphatase PTEN: Pten (109408139), 109413637.
- 1-Phosphatidyl-D-myo-inositol <=> 1-Phosphatidyl-1D-myo-inositol 4-phosphate. 1-Phosphatidyl-1D-myo-inositol 4-phosphate + H2O <=> 1-Phosphatidyl-D-myo-inositol + Orthophosphate (R11680, EC 3.1.3.-). Catalysed by phosphatidylinositol 4-phosphatase: 109415652, 109431134, Sac1 (115253976), 115256861; phosphatidylinositol 4-phosphatase: sp3 (109431491).
- 1-Phosphatidyl-1D-myo-inositol 4-phosphate <=> 1-Phosphatidyl-D-myo-inositol 4,5-bisphosphate. 1-Phosphatidyl-D-myo-inositol 4,5-bisphosphate + H2O <=> 1-Phosphatidyl-1D-myo-inositol 4-phosphate + Orthophosphate (R04404, EC 3.1.3.36). Catalysed by inositol polyphosphate 5-phosphatase INPP5B/F: 109412927, 109418695, Ocrl (115257397); inositol polyphosphate 5-phosphatase INPP5E: 109423791, INPP5E (109430632); synaptojanin: Synj (109424496), 115254788.
- 1-Phosphatidyl-1D-myo-inositol 4-phosphate <=> 1-Phosphatidyl-1D-myo-inositol 3,4-bisphosphate. ATP + 1-Phosphatidyl-1D-myo-inositol 4-phosphate <=> ADP + 1-Phosphatidyl-1D-myo-inositol 3,4-bisphosphate (R05795, EC 2.7.1.154). Catalysed by phosphatidylinositol-4-phosphate 3-kinase: Pi3K68D.
- 1-Phosphatidyl-1D-myo-inositol 3,4-bisphosphate <=> 1-Phosphatidyl-1D-myo-inositol 3-phosphate. 1-Phosphatidyl-1D-myo-inositol 3,4-bisphosphate + H2O <=> 1-Phosphatidyl-1D-myo-inositol 3-phosphate + Orthophosphate (R07299, EC 3.1.3.66). Catalysed by inositol polyphosphate-4-phosphatase: 109422061.
- (GlcN)1 (Ino(acyl)-P)1 (Man)3 (EtN)1 (P)1 <=> (GlcN)1 (Ino(acyl)-P)1 (Man)4 (EtN)1 (P)1. Dolichyl phosphate D-mannose + G00149 <=> Dolichyl phosphate + G00140 (R07129, EC 2.4.1.-). Catalysed by GPI mannosyltransferase 4: PIG-Z (109432325).
- (GlcN)1 (Ino(acyl)-P)1 (Man)4 (EtN)1 (P)1 <=> (GlcN)1 (Ino(acyl)-P)1 (Man)4 (EtN)2 (P)2. Phosphatidylethanolamine + G00140 <=> 1,2-Diacyl-sn-glycerol + G00141 (R05923, EC 2.7.-.-). Catalysed by GPI ethanolamine phosphate transferase 2/3 subunit F: 109407923, PIG-F, 115253449; GPI ethanolamine phosphate transferase 3 subunit O: PIG-O, 109416976.
- (GlcN)1 (Ino(acyl)-P)1 (Man)4 (EtN)2 (P)2 <=> (GlcN)1 (Ino(acyl)-P)1 (Man)4 (EtN)3 (P)3. Phosphatidylethanolamine + G00141 <=> 1,2-Diacyl-sn-glycerol + G00151 (R05924, EC 2.7.-.-). Catalysed by GPI ethanolamine phosphate transferase 2/3 subunit F: 109407923, PIG-F, 115253449; ethanolamine phosphate transferase 2 subunit G: 109417488, 115270216, PIG-G.
- 2-Polyprenyl-6-methoxyphenol <=> 2-Polyprenyl-6-methoxy-1,4-benzoquinone. 2-Polyprenyl-6-methoxyphenol + Oxygen <=> 2-Polyprenyl-6-methoxy-1,4-benzoquinone + H2O (R08773, EC 1.14.13.-). Catalysed by 4-hydroxy-3-polyprenylbenzoate 5-hydroxylase / 2-methoxy-6-polyprenylphenol 4-hydroxylase: Coq6.
- 2-Polyprenyl-6-methoxy-1,4-benzoquinone <=> 2-Polyprenyl-3-methyl-6-methoxy-1,4-benzoquinone. 2-Polyprenyl-6-methoxy-1,4-benzoquinone + S-Adenosyl-L-methionine <=> 2-Polyprenyl-3-methyl-6-methoxy-1,4-benzoquinone + S-Adenosyl-L-homocysteine (R08774). Catalysed by 2-methoxy-6-polyprenyl-1,4-benzoquinol methylase: 109405317, Coq5.
- L-Homocysteine <=> L-Methionine. S-Methyl-L-methionine + L-Homocysteine <=> 2 L-Methionine (R11063, EC 2.1.1.10). Catalysed by homocysteine S-methyltransferase: 109419749.
- Sucrose <=> D-Glucose + D-Fructose. Sucrose + H2O <=> D-Fructose + D-Glucose (R00801, EC 3.2.1.20). Catalysed by alpha-glucosidase: 109398596, 109399585, 109400930, 109410901, 109410996, 109418328, 109418348, 109422823, 109426035, 109426037, 115254235; lysosomal alpha-glucosidase: 109418271, 109428050.
- alpha,alpha-Trehalose <=> D-Glucose. alpha,alpha-Trehalose + H2O <=> 2 D-Glucose (R00010, EC 3.2.1.28). Catalysed by alpha,alpha-trehalase: 109422358, 109424456.
- UDP-glucose <=> alpha,alpha'-Trehalose 6-phosphate. UDP-glucose + alpha-D-Glucose 6-phosphate <=> UDP + alpha,alpha'-Trehalose 6-phosphate (R02737, EC 2.4.1.15). Catalysed by trehalose 6-phosphate synthase/phosphatase: Tps1 (109402496).
- alpha,alpha'-Trehalose 6-phosphate <=> alpha,alpha-Trehalose. alpha,alpha'-Trehalose 6-phosphate + H2O <=> alpha,alpha-Trehalose + Orthophosphate (R02778, EC 3.1.3.12). Catalysed by trehalose 6-phosphate phosphatase: 109409179; trehalose 6-phosphate synthase/phosphatase: Tps1.
- UDP-glucuronate <=> D-Glucuronate. UDP-glucuronate + H2O <=> UDP + D-Glucuronate (R08615, EC 2.4.1.17). Catalysed by glucuronosyltransferase: 109397292, 109398287, 109398841, 109410283, 109410284, 109410290, 109417021, 109422421, 109423216, 109424170, 109426253, 109426255, 109426259, 109426260, 109426261, 109428084, 109429036, 109429037, 109429175, 109429550, 109429787, 109429923, 109430774, 109430808, 109622501, 115254532, 115254533, 115255070, 115255075, 115255433, 115266639, 115266666, 115267827, 115269590.
- D-Glucuronolactone <=> D-Glucarate. D-Glucuronolactone + NAD+ + 2 H2O <=> D-Glucarate + NADH + H+ (R02957, EC 1.2.1.3). Catalysed by aldehyde dehydrogenase (NAD+): 109398248, 109400992, Aldh, 109416171, 109423816, 109430634, 115255015; aldehyde dehydrogenase family 7 member A1: Aldh7A1.
- L-Arabitol <=> L-Arabinose. L-Arabitol + NAD+ <=> L-Arabinose + NADH + H+ (R01758, EC 1.1.1.21). Catalysed by aldehyde reductase: 109407627, 109407628, 109407629, 109407632, 109409173, 109421056, 109425949, 109425952, 109425953, 109425955, 115256950, 115256951, 115256953.
- L-Arabitol <=> L-Arabinose. L-Arabitol + NADP+ <=> L-Arabinose + NADPH + H+ (R01759, EC 1.1.1.21). Catalysed by aldehyde reductase: 109407627, 109407628, 109407629, 109407632, 109409173, 109421056, 109425949, 109425952, 109425953, 109425955, 115256950, 115256951, 115256953.
- (GlcNAc)3 (Man)3 (Asn)1 <=> (GlcNAc)3 (LFuc)1 (Man)3 (Asn)1. GDP-L-fucose + G00014 <=> GDP + G10770 (R09319, EC 2.4.1.68). Catalysed by glycoprotein 6-alpha-L-fucosyltransferase: 109426335, FucT6.
- (Gal)1 (GlcNAc)3 (LFuc)1 (Man)3 (Asn)1 <=> (Gal)1 (GlcNAc)2 (LFuc)1 (Man)3 (Asn)1. G13057 + H2O <=> N-Acetyl-D-glucosamine + G13058 (R09323, EC 3.2.1.52). Catalysed by hexosaminidase: 109621941.
- (Gal)1 (GlcNAc)2 (LFuc)1 (Man)3 (Asn)1 <=> (Gal)1 (GlcNAc)2 (LFuc)2 (Man)3 (Asn)1. GDP-L-fucose + G13058 <=> GDP + G13059 (R09324, EC 2.4.1.-). Catalysed by alpha-1,3-fucosyltransferase: 109424953, 115256337, 115256338.
- (GlcNAc)3 (LFuc)1 (Man)3 (Asn)1 <=> (GlcNAc)3 (LFuc)2 (Man)3. GDP-L-fucose + G10770 <=> GDP + G05477 (R11318, EC 2.4.1.214). Catalysed by glycoprotein 3-alpha-L-fucosyltransferase: FucTA (109414185).
- (GlcNAc)3 (LFuc)2 (Man)3 <=> (GlcNAc)2 (LFuc)2 (Man)3 (Asn)1. G05477 + H2O <=> G10920 + N-Acetyl-D-glucosamine (R11317, EC 3.2.1.52). Catalysed by beta-hexosaminidase Fdl: 109426798.
- (GlcNAc)4 (Man)3 (Xyl)1 (Asn)1 <=> (GlcNAc)4 (LFuc)1 (Man)3 (Xyl)1 (Asn)1. GDP-L-fucose + G00179 <=> GDP + G13056 (R09318, EC 2.4.1.214). Catalysed by glycoprotein 3-alpha-L-fucosyltransferase: FucTA.
- Indole-3-acetaldehyde <=> Indole-3-acetate. Indole-3-acetaldehyde + NAD+ + H2O <=> Indole-3-acetate + NADH + H+ (R02678, EC 1.2.1.3). Catalysed by aldehyde dehydrogenase (NAD+): 109398248, 109400992, Aldh, 109416171, 109423816, 109430634, 115255015; aldehyde dehydrogenase family 7 member A1: Aldh7A1.
- 3,4-Dihydroxy-L-phenylalanine <=> 3,4-Dihydroxyphenylacetaldehyde. 3,4-Dihydroxy-L-phenylalanine + Oxygen + H2O <=> 3,4-Dihydroxyphenylacetaldehyde + CO2 + Ammonia + Hydrogen peroxide (R11916, EC 4.1.1.107). Catalysed by 3,4-dihydroxyphenylacetaldehyde synthase: 109404823, amd (109423887).
- 3,4-Dihydroxyphenylacetaldehyde <=> 3,4-Dihydroxyphenylacetate. 3,4-Dihydroxyphenylacetaldehyde + NAD+ + H2O <=> 3,4-Dihydroxyphenylacetate + NADH + H+ (R03300, EC 1.2.1.5). Catalysed by aldehyde dehydrogenase (NAD(P)+): 109423814.
- 3,4-Dihydroxyphenylacetaldehyde <=> 3,4-Dihydroxyphenylacetate. 3,4-Dihydroxyphenylacetaldehyde + NADP+ + H2O <=> 3,4-Dihydroxyphenylacetate + NADPH + H+ (R03302, EC 1.2.1.5). Catalysed by aldehyde dehydrogenase (NAD(P)+): 109423814.
- Formylanthranilate <=> Anthranilate. Formylanthranilate + H2O <=> Formate + Anthranilate (R00988, EC 3.5.1.9). Catalysed by arylformamidase: 109408550, 109429595.
- L-Kynurenine <=> 4-(2-Aminophenyl)-2,4-dioxobutanoate. L-Kynurenine + 2-Oxoglutarate <=> 4-(2-Aminophenyl)-2,4-dioxobutanoate + L-Glutamate (R01956, EC 2.6.1.7). Catalysed by kynurenine---oxoglutarate transaminase / cysteine-S-conjugate beta-lyase / glutamine---phenylpyruvate transaminase: Kyat.
- 3-Hydroxyanthranilate <=> Cinnavalininate. 2 3-Hydroxyanthranilate + 4 Oxygen <=> Cinnavalininate + 2 Superoxide + 2 Hydrogen peroxide + 2 H+ (R02670, EC 1.11.1.6). Catalysed by catalase: 109430890.
- Nicotinate D-ribonucleotide <=> Nicotinate. Nicotinate D-ribonucleotide + Diphosphate + ADP + Orthophosphate <=> Nicotinate + 5-Phospho-alpha-D-ribose 1-diphosphate + ATP + H2O + H+ (R01724, EC 6.3.4.21). Catalysed by nicotinate phosphoribosyltransferase: 109407088.
- Nicotinate D-ribonucleotide <=> Nicotinate D-ribonucleoside. Nicotinate D-ribonucleotide + H2O <=> Nicotinate D-ribonucleoside + Orthophosphate (R03346, EC 3.1.3.5). Catalysed by 5'-nucleotidase: Nt5b, 109423298; 5'-nucleotidase: 109410908, 109411150.
- Nicotinate D-ribonucleoside <=> Nicotinate. Nicotinate D-ribonucleoside + Orthophosphate <=> Nicotinate + alpha-D-Ribose 1-phosphate + H+ (R02295, EC 2.4.2.1). Catalysed by purine-nucleoside phosphorylase: 109623119.
- Nicotinate D-ribonucleotide <=> Nicotinate D-ribonucleoside. Nicotinate D-ribonucleotide + ADP <=> Nicotinate D-ribonucleoside + ATP (R03347, EC 2.7.1.173). Catalysed by nicotinamide/nicotinate riboside kinase: 109398065.
- NAD+ <=> Nicotinamide. NAD+ + H2O <=> Nicotinamide + ADP-ribose (R00102, EC 3.2.2.6). Catalysed by NAD(+) hydrolase SARM1: Sarm (109415875), 109622623.
- NAD+ <=> NADP+. ATP + NAD+ <=> ADP + NADP+ (R00104, EC 2.7.1.23). Catalysed by NAD+ kinase: 109403662, Nadk2 (109407974), 109422376.
- NAD+ <=> Nicotinamide. NAD+ + Histone N6-acetyl-L-lysine + H2O <=> Nicotinamide + Histone-L-lysine + O-Acetyl-ADP-ribose + H+ (R10633, EC 2.3.1.286). Catalysed by NAD-dependent protein deacetylase sirtuin 2: Sirt2 (109432118); NAD-dependent protein deacetylase/lipoamidase sirtuin 4: Sirt4 (109403330), 109412245; NAD-dependent protein deacetylase sirtuin 6: Sirt6 (109424019), 115266126; NAD-dependent protein deacetylase sirtuin 7: 109422744, Sirt7 (109431874).
- NAD+ <=> Nicotinamide. NAD+ + Protein N6-acetyl-L-lysine + H2O <=> Nicotinamide + Protein lysine + O-Acetyl-ADP-ribose + H+ (R10634, EC 2.3.1.286). Catalysed by NAD-dependent protein deacetylase sirtuin 2: Sirt2; NAD-dependent protein deacetylase/lipoamidase sirtuin 4: Sirt4, 109412245; NAD-dependent protein deacetylase sirtuin 6: Sirt6, 115266126; NAD-dependent protein deacetylase sirtuin 7: 109422744, Sirt7.
- NAD+ <=> NADP+. NADPH + NAD+ + H+ <=> NADP+ + NADH + H+ (R13176, EC 7.1.1.1). Catalysed by proton-translocating NAD(P)+ transhydrogenase: 109412141.
- dGDP <=> dGTP. dGTP + Pyruvate <=> dGDP + Phosphoenolpyruvate (R01858, EC 2.7.1.40). Catalysed by pyruvate kinase: 109401780, 109423532.
- dGDP <=> dGMP. ATP + dGMP <=> ADP + dGDP (R02090, EC 2.7.4.8). Catalysed by guanylate kinase: 109425895, 109433004, 115253694.
- dCDP <=> dCMP. ATP + dCMP <=> ADP + dCDP (R01665, EC 2.7.4.14). Catalysed by UMP-CMP kinase: Dak1.
- Links Enzyme N6-(lipoyl)lysine + 4-Methyl-2-oxopentanoate and [Dihydrolipoyllysine-residue (2-methylpropanoyl)transferase] S-(3-methylbutanoyl)dihydrolipoyllysine. 4-Methyl-2-oxopentanoate + Enzyme N6-(lipoyl)lysine <=> [Dihydrolipoyllysine-residue (2-methylpropanoyl)transferase] S-(3-methylbutanoyl)dihydrolipoyllysine + CO2 (R01702, EC 1.2.4.4). Catalysed by 2-oxoisovalerate dehydrogenase E1 component subunit alpha: BckdhA; 2-oxoisovalerate dehydrogenase E1 component subunit beta: BckdhB.
- L-Arginine <=> N(omega)-Hydroxyarginine. L-Arginine + Oxygen + NADPH + H+ <=> N(omega)-Hydroxyarginine + NADP+ + H2O (R00558, EC 1.14.13.39). Catalysed by nitric-oxide synthase, brain: Nos (109402508), 109416795.
- N(omega)-Hydroxyarginine <=> Nitric oxide. NADPH + 2 N(omega)-Hydroxyarginine + 2 Oxygen + H+ <=> NADP+ + 2 Nitric oxide + 2 L-Citrulline + 2 H2O (R00111, EC 1.14.13.39). Catalysed by nitric-oxide synthase, brain: Nos, 109416795.
- 4-Aminobutanoate <=> Homocarnosine. Homocarnosine + H2O <=> 4-Aminobutanoate + L-Histidine (R01992, EC 3.4.13.18). Catalysed by cytosolic nonspecific dipeptidase: Cndp2.
- D-Arginine <=> 5-Guanidino-2-oxopentanoate. D-Arginine + H2O + Oxygen <=> 5-Guanidino-2-oxopentanoate + Ammonia + Hydrogen peroxide (R02923, EC 1.4.3.3). Catalysed by D-amino-acid oxidase: 109409546, 109423386, 109423387, Daao2, 115268049.
- L-Citrulline <=> L-Arginine. 2 L-Arginine + 4 Oxygen + 3 NADPH + 3 H+ <=> 2 Nitric oxide + 2 L-Citrulline + 3 NADP+ + 4 H2O (R00557, EC 1.14.13.39). Catalysed by nitric-oxide synthase, brain: Nos, 109416795.
- Pyridoxal phosphate <=> Pyridoxamine phosphate. Pyridoxamine phosphate + H2O + Oxygen <=> Pyridoxal phosphate + Ammonia + Hydrogen peroxide (R00277, EC 1.4.3.5). Catalysed by pyridoxamine 5'-phosphate oxidase: 109416440, 109622371, 115258213.
- Pyridoxamine phosphate <=> Pyridoxamine. ATP + Pyridoxamine <=> ADP + Pyridoxamine phosphate (R02493, EC 2.7.1.35). Catalysed by pyridoxine kinase: 109398044, 109431683, 115267504.
- Pyridoxamine phosphate <=> Pyridoxamine. Pyridoxamine + Orthophosphate <=> Pyridoxamine phosphate + H2O (R02494, EC 3.1.3.74). Catalysed by pyridoxal phosphate phosphatase PHOSPHO2: 109404509, 109406294.
- D-Gluconic acid <=> D-Glucono-1,5-lactone. D-Glucono-1,5-lactone + H2O <=> D-Gluconic acid (R01519, EC 3.1.1.17). Catalysed by gluconolactonase: 109401438, 109404664, 109410397, 109417375, 109417381.
- D-Glucono-1,5-lactone <=> D-Glucose. D-Glucose + Quinone <=> D-Glucono-1,5-lactone + Hydroquinone (R00305, EC 1.1.5.9). Catalysed by glucose 1-dehydrogenase (FAD, quinone): 109403259, Gld (109433366), 115268979.
- Tryptamine <=> Indole-3-acetaldehyde. Tryptamine + H2O + Oxygen <=> Indole-3-acetaldehyde + Ammonia + Hydrogen peroxide (R02173, EC 1.4.3.4). Catalysed by monoamine oxidase: shps, 115267984.
